One subsystem of EMBL GEMs Conexibacter woesei Iso977N, a genome-scale metabolic model of Conexibacter woesei Iso977N: 39 reactions and 35 genes.
The model file names no subsystems; reactions are grouped by the subsystem or pathway that their identifiers have in BiGG, VMH, KEGG or MetaCyc, so a group may be only a fragment of its pathway.

1. Acetylornithine deacetylase, EC 3.5.1.16
   N2-Acetyl-L-ornithine + H2O -> Acetate + Ornithine  (cytosol)
   Genes: WP_027008499.1

2. Ornithine carbamoyltransferase, EC 2.1.3.3
   Carbamoyl phosphate + Ornithine <-> L-Citrulline + H+ + Phosphate  (cytosol)
   Genes: WP_027004772.1 or WP_027006251.1 or WP_051222354.1

3. Argininosuccinate synthase, EC 6.3.4.5
   L-Aspartate + ATP + L-Citrulline -> AMP + N(omega)-(L-Arginino)succinate + H+ + Diphosphate  (cytosol)
   Genes: WP_035127942.1

4. Argininosuccinate lyase, EC 4.3.2.1
   N(omega)-(L-Arginino)succinate <-> L-Arginine + Fumarate  (cytosol)
   Genes: WP_027007269.1

5. Arginine decarboxylase, EC 4.1.1.19
   L-Arginine + H+ -> Agmatine + CO2  (cytosol)
   Genes: WP_051222654.1

6. Agmatinase, EC 3.5.3.11
   Agmatine + H2O -> Putrescine + Urea  (cytosol)
   Genes: WP_027006664.1

7. Putrescine Transaminase, EC 2.6.1.82
   2-Oxoglutarate + Putrescine -> 4-Aminobutanal + L-Glutamate  (cytosol)

8. Aminobutyraldehyde dehydrogenase, EC 1.2.1.3
   4-Aminobutanal + H2O + NAD+ -> 4-Aminobutanoate + 2 H+ + NADH  (cytosol)
   Genes: WP_027004782.1 or WP_081691205.1

9. 4-aminobutyrate transaminase, EC 2.6.1.19
   4-Aminobutanoate + 2-Oxoglutarate -> L-Glutamate + Succinic semialdehyde  (cytosol)
   Genes: WP_027005012.1 or WP_027007208.1

10. N-acetylglutamate synthase, EC 2.3.1.1
   Acetyl-CoA + L-Glutamate -> N-Acetyl-L-glutamate + CoA + H+  (cytosol)

11. Acetylglutamate kinase, EC 2.7.2.8
   N-Acetyl-L-glutamate + ATP -> N-Acetyl-L-glutamyl 5-phosphate + ADP  (cytosol)
   Genes: WP_027007207.1

12. N-acetyl-g-glutamyl-phosphate reductase, EC 1.2.1.38
   N-Acetyl-L-glutamate 5-semialdehyde + NADP+ + Phosphate <-> N-Acetyl-L-glutamyl 5-phosphate + H+ + NADPH  (cytosol)
   Genes: WP_081691025.1

13. Acetylornithine transaminase, EC 2.6.1.11
   N2-Acetyl-L-ornithine + 2-Oxoglutarate <-> N-Acetyl-L-glutamate 5-semialdehyde + L-Glutamate  (cytosol)
   Genes: WP_027007208.1

14. N-acetylornithine deacetylase
   N-Acetyl-L-glutamate 5-semialdehyde + H2O -> Acetate + L-Glutamate 5-semialdehyde  (cytosol)
   Genes: WP_027008499.1

15. L-glutamate 5-semialdehyde dehydratase (spontaneous)
   L-Glutamate 5-semialdehyde -> 1-Pyrroline-5-carboxylate + H+ + H2O  (cytosol)
   Genes: none (spontaneous)

16. 1-pyrroline-5-carboxylate dehydrogenase, EC 1.5.1.12
   1-Pyrroline-5-carboxylate + 2 H2O + NAD+ -> L-Glutamate + H+ + NADH  (cytosol)
   Genes: WP_051221935.1

17. Glutamate 5-kinase, EC 2.7.2.11
   ATP + L-Glutamate -> ADP + L-Glutamate 5-phosphate  (cytosol)
   Genes: WP_027008359.1

18. Glutamate-5-semialdehyde dehydrogenase, EC 1.2.1.41
   L-Glutamate 5-phosphate + H+ + NADPH -> L-Glutamate 5-semialdehyde + NADP+ + Phosphate  (cytosol)
   Genes: WP_027008357.1

19. Glutamate 5 semialdehyde dehydrogenase, EC 1.2.1.41
   L-Glutamate 5-phosphate + H+ + NADH -> L-Glutamate 5-semialdehyde + NAD+ + Phosphate  (cytosol)
   Genes: WP_027008357.1

20. 2-keto-4-methylthiobutyrate transamination, EC 2.6.1.5, 2.6.1.57
   L-Glutamate + 2-keto-4-methylthiobutyrate -> 2-Oxoglutarate + L-Methionine  (cytosol)
   Genes: WP_027005063.1

21. Ornithine transaminase, EC 2.6.1.13
   2-Oxoglutarate + Ornithine -> L-Glutamate + L-Glutamate 5-semialdehyde  (cytosol)
   Genes: WP_027007208.1

22. Pyrroline-5-carboxylate reductase, EC 1.5.1.2
   1-Pyrroline-5-carboxylate + 2 H+ + NADPH -> NADP+ + L-Proline  (cytosol)
   Genes: WP_051223131.1

23. Proline dehydrogenase, EC 1.5.99.8
   FAD + L-Proline -> 1-Pyrroline-5-carboxylate + FADH2 + H+  (cytosol)
   Genes: WP_051221935.1

24. Pyrroline-5-carboxylate reductase(nadh), EC 1.5.99.8
   1-Pyrroline-5-carboxylate + 2 H+ + NADH -> NAD+ + L-Proline  (cytosol)
   Genes: WP_051223131.1

25. Gamma-hydroxybutyrate dehydrogenase (NADH), EC 1.1.1.61
   H+ + NADH + Succinic semialdehyde <-> Gamma-hydroxybutyrate + NAD+  (cytosol)
   Genes: WP_035127656.1

26. Succinate-semialdehyde dehydrogenase (NAD), EC 1.2.1.24
   H2O + NAD+ + Succinic semialdehyde -> 2 H+ + NADH + Succinate  (cytosol)
   Genes: WP_027005121.1 or WP_027006016.1 or WP_027006756.1 or WP_051221584.1

27. Succinate-semialdehyde dehydrogenase (NADP), EC 1.2.1.79
   H2O + NADP+ + Succinic semialdehyde -> 2 H+ + NADPH + Succinate  (cytosol)
   Genes: WP_027004838.1 or WP_027005121.1 or WP_027006756.1 or WP_051221584.1 or WP_051223430.1

28. L Arginine pyruvate transaminase, EC 2.6.1.84
   L-Arginine + Pyruvate <-> L-Alanine + 2-Oxoarginine  (cytosol)
   Genes: WP_027006439.1

29. Oxoarginine decarboxylase, EC 4.1.1.75
   H+ + 2-Oxoarginine -> CO2 + 4-Guanidinobutanal  (cytosol)
   Genes: WP_051221340.1

30. 4 Guanidinobutanoate, EC 1.2.1.54
   H2O + NAD+ + 4-Guanidinobutanal -> 2 H+ + NADH + 4 Guanidinobutanoate  (cytosol)

31. 4-Guanidinobutanoate amidinohydrolase, EC 3.5.3.7
   H2O + 4 Guanidinobutanoate -> 4-Aminobutanoate + Urea  (cytosol)
   Genes: WP_027006014.1

32. Ornithine cyclodeaminase, EC 4.3.1.12
   Ornithine -> Ammonium + L-Proline  (cytosol)
   Genes: WP_027005332.1

33. Ornithine Decarboxylase, EC 4.1.1.17
   H+ + Ornithine -> CO2 + Putrescine  (cytosol)
   Genes: WP_051222654.1

34. Aminopeptidase (pro-gly)
   H2O + L-Prolinylglycine -> Glycine + L-Proline  (cytosol)
   Genes: WP_051223305.1 or WP_081690801.1

35. Carbamoyl-phosphate synthase (glutamine-hydrolysing), EC 6.3.5.5
   2 ATP + L-Glutamine + H2O + Bicarbonate -> 2 ADP + Carbamoyl phosphate + L-Glutamate + 2 H+ + Phosphate  (cytosol)
   Genes: WP_027007499.1 or (WP_027007498.1 and WP_027007499.1)

36. 5-methylthioribose kinase, EC 2.7.1.100
   5-Methylthio-D-ribose + ATP -> ADP + H+ + 5-Methylthio-5-deoxy-D-ribose 1-phosphate  (cytosol)

37. 5-methylthioribose-1-phosphate isomerase, EC 5.3.1.23
   5-Methylthio-5-deoxy-D-ribose 1-phosphate <-> 5-Methylthio-5-deoxy-D-ribulose 1-phosphate  (cytosol)
   Genes: WP_027005748.1

38. 5-Methylthio-5-deoxy-D-ribulose 1-phosphate dehydratase, EC 4.2.1.109
   5-Methylthio-5-deoxy-D-ribulose 1-phosphate -> H2O + 2,3-diketo-5-methylthio-1-phosphopentane  (cytosol)

39. 2 3 diketo 5 methylthio 1 phosphopentane degradation reaction
   3 H2O + 2,3-diketo-5-methylthio-1-phosphopentane -> Formate + 6 H+ + Phosphate + 2-keto-4-methylthiobutyrate  (cytosol)

Genes: WP_027005012.1, WP_027007208.1, WP_027004782.1, WP_081691205.1, WP_027007207.1, WP_027008499.1, WP_027006664.1, WP_081691025.1, WP_051223305.1, WP_081690801.1, WP_051222654.1, WP_027007269.1, WP_035127942.1, WP_027006439.1, WP_027007499.1, WP_027007498.1, WP_027008357.1, WP_035127656.1, WP_027008359.1, WP_027006014.1, WP_027005748.1, WP_051221340.1, WP_027004772.1, WP_027006251.1, WP_051222354.1, WP_027005332.1, WP_051221935.1, WP_051223131.1, WP_027005121.1, WP_027006016.1, WP_027006756.1, WP_051221584.1, WP_027004838.1, WP_051223430.1, WP_027005063.1

Subsystem: Arginine and proline metabolism